# Metabolic pathways - Shewanella baltica OS117 (part 4 of 8)
KEGG pathway sbs01100
Organism: Shewanella baltica OS117 (Prokaryotes > Bacteria > other Gammaproteobacteria > Shewanella)
The steps and any description are KEGG's general ones. This genome's genes are matched to them by orthology.
Only part of this genome's gene assignments is listed here.

Phenylalanine biosynthesis, chorismate => phenylpyruvate => phenylalanine (module M00024, complete in this genome):
(3) Phenylpyruvate <=> L-Phenylalanine. L-Phenylalanine + 2-Oxoglutarate <=> Phenylpyruvate + L-Glutamate (R00694, EC 2.6.1.1, 2.6.1.57, 2.6.1.9). Catalysed by aspartate aminotransferase: Sbal117_2157; histidinol-phosphate aminotransferase: Sbal117_2563; aromatic-amino-acid transaminase: Sbal117_2338.

Proline biosynthesis, glutamate => proline (module M00015, complete in this genome):
(1) L-Glutamate <=> L-Glutamyl 5-phosphate. ATP + L-Glutamate <=> ADP + L-Glutamyl 5-phosphate (R00239, EC 2.7.2.11). Catalysed by glutamate 5-kinase: Sbal117_0115, Sbal117_3461.
(2) L-Glutamyl 5-phosphate <=> L-Glutamate 5-semialdehyde. L-Glutamate 5-semialdehyde + Orthophosphate + NADP+ <=> L-Glutamyl 5-phosphate + NADPH + H+ (R03313, EC 1.2.1.41). Catalysed by glutamate-5-semialdehyde dehydrogenase: Sbal117_0114, Sbal117_3460.
(3) L-Glutamate 5-semialdehyde <=> (S)-1-Pyrroline-5-carboxylate. L-Glutamate 5-semialdehyde <=> (S)-1-Pyrroline-5-carboxylate + H2O (R03314). Non-enzymatic.
(4) (S)-1-Pyrroline-5-carboxylate <=> L-Proline. L-Proline + NADP+ <=> (S)-1-Pyrroline-5-carboxylate + NADPH + H+ (R01251, EC 1.5.1.2). Catalysed by pyrroline-5-carboxylate reductase: Sbal117_3166.

UDP-Glc biosynthesis, Glc => UDP-Glc (module M00549, complete in this genome):
(1) alpha-D-Glucose <=> alpha-D-Glucose 6-phosphate. ATP + alpha-D-Glucose <=> ADP + alpha-D-Glucose 6-phosphate (R01786, EC 2.7.1.2). Catalysed by glucokinase: Sbal117_1514.
(2) alpha-D-Glucose 6-phosphate <=> D-Glucose 1-phosphate. D-Glucose 1-phosphate <=> alpha-D-Glucose 6-phosphate (R00959, EC 5.4.2.2). Catalysed by phosphoglucomutase: Sbal117_2348.
(3) D-Glucose 1-phosphate <=> UDP-glucose. Reaction R00289 (Sbal117_1592), as in step 1 of module M00854.

Betaine biosynthesis, choline => betaine (module M00555, complete in this genome):
(1) Choline <=> Betaine aldehyde. Choline + Acceptor <=> Betaine aldehyde + Reduced acceptor (R01025, EC 1.1.99.1). Catalysed by choline dehydrogenase: Sbal117_1429.
(2) Betaine aldehyde <=> Betaine. Betaine aldehyde + NAD+ + H2O <=> Betaine + NADH + 2 H+ (R02565, EC 1.2.1.8). Catalysed by betaine-aldehyde dehydrogenase: Sbal117_1428. Alternatively: Betaine aldehyde + NADP+ + H2O <=> Betaine + NADPH + 2 H+ (R02566, EC 1.2.1.8). Catalysed by betaine-aldehyde dehydrogenase: Sbal117_1428.

Phosphatidylethanolamine (PE) biosynthesis, PA => PS => PE (module M00093, complete in this genome):
(1) Phosphatidate <=> CDP-diacylglycerol. CTP + Phosphatidate <=> Diphosphate + CDP-diacylglycerol (R01799, EC 2.7.7.41). Catalysed by phosphatidate cytidylyltransferase: Sbal117_1564.
(2) CDP-diacylglycerol <=> Phosphatidylserine. CDP-diacylglycerol + L-Serine <=> CMP + Phosphatidylserine (R01800, EC 2.7.8.8). Catalysed by CDP-diacylglycerol---serine O-phosphatidyltransferase: Sbal117_2171; CDP-diacylglycerol---serine O-phosphatidyltransferase: Sbal117_1124.
(3) Phosphatidylserine <=> Phosphatidylethanolamine. Phosphatidylserine <=> Phosphatidylethanolamine + CO2 (R02055, EC 4.1.1.65). Catalysed by phosphatidylserine decarboxylase: Sbal117_0651.

Arginine biosynthesis, ornithine => arginine (module M00844, complete in this genome):
(1) Carbamoyl phosphate + L-Ornithine <=> L-Citrulline. Carbamoyl phosphate + L-Ornithine <=> Orthophosphate + L-Citrulline (R01398, EC 2.1.3.3). Catalysed by ornithine carbamoyltransferase: Sbal117_4278.
(2) L-Citrulline + L-Aspartate <=> N-(L-Arginino)succinate. ATP + L-Citrulline + L-Aspartate <=> AMP + Diphosphate + N-(L-Arginino)succinate (R01954, EC 6.3.4.5). Catalysed by argininosuccinate synthase: Sbal117_4277.
(3) N-(L-Arginino)succinate <=> L-Arginine + Fumarate. N-(L-Arginino)succinate <=> Fumarate + L-Arginine (R01086, EC 4.3.2.1). Catalysed by argininosuccinate lyase: Sbal117_4276.

UDP-QuiNAc biosynthesis, UDP-GlcNAc => UDP-QuiNAc (module M01009, complete in this genome):
(1) UDP-N-acetyl-alpha-D-glucosamine <=> UDP-2-acetamido-4-dehydro-2,6-dideoxyglucose. UDP-N-acetyl-alpha-D-glucosamine <=> UDP-2-acetamido-4-dehydro-2,6-dideoxyglucose + H2O (R10266, EC 4.2.1.135). Catalysed by UDP-N-acetylglucosamine 4,6-dehydratase: Sbal117_3014.
(2) UDP-2-acetamido-4-dehydro-2,6-dideoxyglucose <=> UDP-2-acetamido-2,6-dideoxy-alpha-D-glucose. UDP-2-acetamido-4-dehydro-2,6-dideoxyglucose + NADPH + H+ <=> UDP-2-acetamido-2,6-dideoxy-alpha-D-glucose + NADP+ (R12556, EC 1.1.1.426). Catalysed by UDP-N-acetyl-alpha-D-quinovosamine dehydrogenase: Sbal117_3016. Alternatively: UDP-2-acetamido-4-dehydro-2,6-dideoxyglucose + NADH + H+ <=> UDP-2-acetamido-2,6-dideoxy-alpha-D-glucose + NAD+ (R12760, EC 1.1.1.426). Catalysed by UDP-N-acetyl-alpha-D-quinovosamine dehydrogenase: Sbal117_3016.

Cysteine biosynthesis, serine => cysteine (module M00021, complete in this genome):
(1) L-Serine <=> O-Acetyl-L-serine. L-Serine + Acetyl-CoA <=> O-Acetyl-L-serine + CoA (R00586, EC 2.3.1.30). Catalysed by serine O-acetyltransferase: Sbal117_2533.
(2) O-Acetyl-L-serine + Hydrogen sulfide <=> L-Cysteine. O-Acetyl-L-serine + Hydrogen sulfide <=> L-Cysteine + Acetate (R00897, EC 2.5.1.47). Catalysed by cysteine synthase: Sbal117_2376, Sbal117_2793.

Glutathione biosynthesis, glutamate => glutathione (module M00118, complete in this genome):
(1) L-Glutamate <=> gamma-L-Glutamyl-L-cysteine. ATP + L-Glutamate + L-Cysteine <=> ADP + Orthophosphate + gamma-L-Glutamyl-L-cysteine (R00894, EC 6.3.2.2). Catalysed by glutamate---cysteine ligase: Sbal117_1134.
(2) gamma-L-Glutamyl-L-cysteine <=> Glutathione. ATP + gamma-L-Glutamyl-L-cysteine + Glycine <=> ADP + Orthophosphate + Glutathione (R00497, EC 6.3.2.3). Catalysed by glutathione synthase: Sbal117_3668.

Phosphate acetyltransferase-acetate kinase pathway, acetyl-CoA => acetate (module M00579, complete in this genome):
(1) Acetyl-CoA <=> Acetyl phosphate. Acetyl-CoA + Orthophosphate <=> CoA + Acetyl phosphate (R00230, EC 2.3.1.8). Catalysed by phosphate acetyltransferase: Sbal117_2807.
(2) Acetyl phosphate <=> Acetate. ATP + Acetate <=> ADP + Acetyl phosphate (R00315, EC 2.7.2.1). Catalysed by acetate kinase: Sbal117_2806.

Proline degradation, proline => glutamate (module M00970, complete in this genome):
(1) L-Proline <=> (S)-1-Pyrroline-5-carboxylate. L-Proline + Quinone <=> (S)-1-Pyrroline-5-carboxylate + Hydroquinone (R01253, EC 1.5.5.2). Catalysed by RHH-type transcriptional regulator, proline utilization regulon repressor / proline dehydrogenase / delta 1-pyrroline-5-carboxylate dehydrogenase: Sbal117_3600.
(2) (S)-1-Pyrroline-5-carboxylate <=> L-Glutamate 5-semialdehyde. L-Glutamate 5-semialdehyde <=> (S)-1-Pyrroline-5-carboxylate + H2O (R03314). Non-enzymatic.
(3) L-Glutamate 5-semialdehyde <=> L-Glutamate. L-Glutamate 5-semialdehyde + NADP+ + H2O <=> L-Glutamate + NADPH + H+ (R13148, EC 1.2.1.88). Catalysed by RHH-type transcriptional regulator, proline utilization regulon repressor / proline dehydrogenase / delta 1-pyrroline-5-carboxylate dehydrogenase: Sbal117_3600.

UDP-GlcA/GalA biosynthesis, UDP-Glc => UDP-GlcA => UDP-GalA (module M00999, complete in this genome):
(1) UDP-glucose <=> UDP-glucuronate. UDP-glucose + H2O + 2 NAD+ <=> UDP-glucuronate + 2 NADH + 2 H+ (R00286, EC 1.1.1.22). Catalysed by UDPglucose 6-dehydrogenase: Sbal117_0071.
(2) UDP-glucuronate <=> UDP-D-galacturonate (R01385, EC 5.1.3.6). Catalysed by UDP-glucuronate 4-epimerase: Sbal117_0070.

Reductive pentose phosphate cycle (Calvin cycle) (module M00165, partly present):
(1) CO2 + D-Ribulose 1,5-bisphosphate <=> 3-Phospho-D-glycerate. Reaction R00024.
(2) 3-Phospho-D-glycerate <=> 3-Phospho-D-glyceroyl phosphate. Reaction R01512 (Sbal117_0924), as in step 4 of module M00003.
(3) 3-Phospho-D-glyceroyl phosphate <=> D-Glyceraldehyde 3-phosphate. Reaction R01061 (Sbal117_2339, Sbal117_2341), as in step 5 of module M00003.
(4) D-Glyceraldehyde 3-phosphate <=> Glycerone phosphate. Reaction R01015 (Sbal117_3379), as in step 6 of module M00003.
(5) D-Glyceraldehyde 3-phosphate + Glycerone phosphate <=> D-Fructose 1,6-bisphosphate. Reaction R01068 (Sbal117_0925), as in step 7 of module M00003.
(6) D-Fructose 1,6-bisphosphate <=> D-Fructose 6-phosphate. Reaction R00762 (Sbal117_0708), as in step 8 of module M00003.
(7) D-Fructose 6-phosphate + D-Glyceraldehyde 3-phosphate <=> D-Erythrose 4-phosphate + D-Xylulose 5-phosphate. Reaction R01067 (Sbal117_0922), as in step 8 of module M00004.
(8) D-Erythrose 4-phosphate + Glycerone phosphate <=> Sedoheptulose 1,7-bisphosphate. Sedoheptulose 1,7-bisphosphate <=> Glycerone phosphate + D-Erythrose 4-phosphate (R01829, EC 4.1.2.13). Catalysed by fructose-bisphosphate aldolase, class II: Sbal117_0925.
(9) From the product of step 7: D-Erythrose 4-phosphate + D-Fructose 6-phosphate <=> Sedoheptulose 7-phosphate + D-Glyceraldehyde 3-phosphate. Reaction R08575 (Sbal117_1148), as in step 7 of module M00004.
(10) From the product of step 8: Sedoheptulose 1,7-bisphosphate <=> Sedoheptulose 7-phosphate. Reaction R01845.
(11) Sedoheptulose 7-phosphate + D-Glyceraldehyde 3-phosphate <=> D-Ribose 5-phosphate + D-Xylulose 5-phosphate. Reaction R01641 (Sbal117_0922), as in step 6 of module M00004.
(12) D-Ribose 5-phosphate <=> D-Ribulose 5-phosphate. Reaction R01056 (Sbal117_3432), as in step 5 of module M00004.
(13) From the product of step 11: D-Xylulose 5-phosphate <=> D-Ribulose 5-phosphate. Reaction R01529 (Sbal117_4263), as in step 4 of module M00004.
(14) D-Ribulose 5-phosphate <=> D-Ribulose 1,5-bisphosphate. ATP + D-Ribulose 5-phosphate <=> ADP + D-Ribulose 1,5-bisphosphate (R01523, EC 2.7.1.19). Catalysed by phosphoribulokinase: Sbal117_3629.

Reductive citrate cycle (Arnon-Buchanan cycle) (module M00173, partly present):
(1) Acetyl-CoA <=> Pyruvate. Reaction R01196 or R10866.
(2) Pyruvate <=> Phosphoenolpyruvate. ATP + Pyruvate + H2O <=> AMP + Phosphoenolpyruvate + Orthophosphate (R00199, EC 2.7.9.2). Catalysed by pyruvate, water dikinase: Sbal117_2624.
(3) Phosphoenolpyruvate <=> Oxaloacetate. Orthophosphate + Oxaloacetate <=> H2O + Phosphoenolpyruvate + CO2 (R00345, EC 4.1.1.31). Catalysed by phosphoenolpyruvate carboxylase: Sbal117_4281.
(4) Oxaloacetate <=> (S)-Malate. Reaction R00342 (Sbal117_0746), as in step 10 of module M00009.
(5) (S)-Malate <=> Fumarate. Reaction R01082 (Sbal117_2037, Sbal117_3958), as in step 9 of module M00009.
(6) Fumarate <=> Succinate. Reaction R02164 (Sbal117_3904, Sbal117_4094, Sbal117_2654, Sbal117_2653, Sbal117_2656, Sbal117_2655, Sbal117_3905, Sbal117_4093, Sbal117_3903, Sbal117_4095, Sbal117_4096), as in step 8 of module M00009.
(7) Succinate <=> Succinyl-CoA. Reaction R00405 (Sbal117_2649, Sbal117_2650), as in step 7 of module M00009.
(8) Succinyl-CoA <=> 2-Oxoglutarate. Reaction R01197.
(9) 2-Oxoglutarate <=> Isocitrate. Reaction R00267 (Sbal117_2611), as in step 3 of module M00009.
(10) Isocitrate <=> cis-Aconitate. Reaction R01900 (Sbal117_4064), as in step 2 of module M00009.
(11) cis-Aconitate <=> Citrate. Reaction R01325 (Sbal117_4064), as in step 2 of module M00009.
(12) Citrate <=> (3S)-Citryl-CoA. Reaction R01322.
(13) (3S)-Citryl-CoA <=> Oxaloacetate + Acetyl-CoA. Reaction R00354.

Cobalamin biosynthesis, cobyrinate a,c-diamide => cobalamin (module M00122, partly present):
(1) Cob(II)yrinate a,c diamide <=> Adenosyl cobyrinate a,c diamide. 2 ATP + 2 Cob(II)yrinate a,c diamide + [Reduced NADPH---hemoprotein reductase] <=> 2 Triphosphate + 2 Adenosyl cobyrinate a,c diamide + [Oxidized NADPH---hemoprotein reductase] (R12184, EC 2.5.1.17). Catalysed by cob(I)alamin adenosyltransferase: Sbal117_3499.
(2) Adenosyl cobyrinate a,c diamide <=> Adenosyl cobyrinate hexaamide. Adenosyl cobyrinate a,c diamide + 4 L-Glutamine + 4 ATP + 4 H2O <=> Adenosyl cobyrinate hexaamide + 4 L-Glutamate + 4 Orthophosphate + 4 ADP (R05225, EC 6.3.5.10). Catalysed by adenosylcobyric acid synthase: Sbal117_3500.
(3) Adenosyl cobyrinate hexaamide <=> Adenosyl cobinamide. Reaction R07302.
(4) Adenosyl cobinamide <=> Adenosyl cobinamide phosphate. Adenosyl cobinamide + ATP <=> Adenosyl cobinamide phosphate + ADP (R05221, EC 2.7.1.156). Catalysed by adenosylcobinamide kinase / adenosylcobinamide-phosphate guanylyltransferase: Sbal117_3501. Alternatively: Adenosyl cobinamide + GTP <=> Adenosyl cobinamide phosphate + GDP (R06558, EC 2.7.1.156). Catalysed by adenosylcobinamide kinase / adenosylcobinamide-phosphate guanylyltransferase: Sbal117_3501.
(5) Adenosyl cobinamide phosphate <=> Adenosine-GDP-cobinamide. Adenosyl cobinamide phosphate + GTP <=> Adenosine-GDP-cobinamide + Diphosphate (R05222, EC 2.7.7.62). Catalysed by adenosylcobinamide kinase / adenosylcobinamide-phosphate guanylyltransferase: Sbal117_3501.
(6) New starting compound: Dimethylbenzimidazole <=> N1-(5-Phospho-alpha-D-ribosyl)-5,6-dimethylbenzimidazole. Nicotinate D-ribonucleotide + Dimethylbenzimidazole <=> Nicotinate + N1-(5-Phospho-alpha-D-ribosyl)-5,6-dimethylbenzimidazole + H+ (R04148, EC 2.4.2.21). Catalysed by nicotinate-nucleotide--dimethylbenzimidazole phosphoribosyltransferase: Sbal117_3503.
(7) N1-(5-Phospho-alpha-D-ribosyl)-5,6-dimethylbenzimidazole <=> alpha-Ribazole. N1-(5-Phospho-alpha-D-ribosyl)-5,6-dimethylbenzimidazole + H2O <=> alpha-Ribazole + Orthophosphate (R04594, EC 3.1.3.73). Catalysed by alpha-ribazole phosphatase: Sbal117_3506.
(8) Adenosine-GDP-cobinamide + alpha-Ribazole <=> Cobamide coenzyme. Cobamide coenzyme + GMP <=> Adenosine-GDP-cobinamide + alpha-Ribazole (R05223, EC 2.7.8.26). Catalysed by adenosylcobinamide-GDP ribazoletransferase: Sbal117_3502.

C5 isoprenoid biosynthesis, non-mevalonate pathway (module M00096, partly present):
(1) D-Glyceraldehyde 3-phosphate + Pyruvate <=> 1-Deoxy-D-xylulose 5-phosphate. Pyruvate + D-Glyceraldehyde 3-phosphate <=> 1-Deoxy-D-xylulose 5-phosphate + CO2 (R05636, EC 2.2.1.7). Catalysed by 1-deoxy-D-xylulose-5-phosphate synthase: Sbal117_1464, Sbal117_3100.
(2) 1-Deoxy-D-xylulose 5-phosphate <=> 2-C-Methyl-D-erythritol 4-phosphate. 2-C-Methyl-D-erythritol 4-phosphate + NADP+ <=> 1-Deoxy-D-xylulose 5-phosphate + NADPH + H+ (R05688, EC 1.1.1.267). Catalysed by 1-deoxy-D-xylulose-5-phosphate reductoisomerase: Sbal117_1565.
(3) 2-C-Methyl-D-erythritol 4-phosphate <=> 4-(Cytidine 5'-diphospho)-2-C-methyl-D-erythritol. 2-C-Methyl-D-erythritol 4-phosphate + CTP <=> 4-(Cytidine 5'-diphospho)-2-C-methyl-D-erythritol + Diphosphate (R05633, EC 2.7.7.60). Catalysed by 2-C-methyl-D-erythritol 4-phosphate cytidylyltransferase: Sbal117_3266.
(4) 4-(Cytidine 5'-diphospho)-2-C-methyl-D-erythritol <=> 2-Phospho-4-(cytidine 5'-diphospho)-2-C-methyl-D-erythritol. 4-(Cytidine 5'-diphospho)-2-C-methyl-D-erythritol + ATP <=> 2-Phospho-4-(cytidine 5'-diphospho)-2-C-methyl-D-erythritol + ADP (R05634, EC 2.7.1.148). Catalysed by 4-diphosphocytidyl-2-C-methyl-D-erythritol kinase: Sbal117_0833.
(5) 2-Phospho-4-(cytidine 5'-diphospho)-2-C-methyl-D-erythritol <=> 2-C-Methyl-D-erythritol 2,4-cyclodiphosphate. 2-Phospho-4-(cytidine 5'-diphospho)-2-C-methyl-D-erythritol <=> 2-C-Methyl-D-erythritol 2,4-cyclodiphosphate + CMP (R05637, EC 4.6.1.12). Catalysed by 2-C-methyl-D-erythritol 2,4-cyclodiphosphate synthase: Sbal117_3265.
(6) 2-C-Methyl-D-erythritol 2,4-cyclodiphosphate <=> 1-Hydroxy-2-methyl-2-butenyl 4-diphosphate. 2-C-Methyl-D-erythritol 2,4-cyclodiphosphate + 2 Reduced ferredoxin <=> 1-Hydroxy-2-methyl-2-butenyl 4-diphosphate + H2O + 2 Oxidized ferredoxin (R08689, EC 1.17.7.1). Catalysed by (E)-4-hydroxy-3-methylbut-2-enyl-diphosphate synthase: Sbal117_3130. Alternatively: 1-Hydroxy-2-methyl-2-butenyl 4-diphosphate + H2O + Oxidized flavodoxin <=> 2-C-Methyl-D-erythritol 2,4-cyclodiphosphate + Reduced flavodoxin (R10859, EC 1.17.7.3). Catalysed by (E)-4-hydroxy-3-methylbut-2-enyl-diphosphate synthase: Sbal117_3130.
(7) 1-Hydroxy-2-methyl-2-butenyl 4-diphosphate <=> Isopentenyl diphosphate. 1-Hydroxy-2-methyl-2-butenyl 4-diphosphate + 2 Reduced ferredoxin + 2 H+ <=> Isopentenyl diphosphate + 2 Oxidized ferredoxin + H2O (R05884, EC 1.17.7.4). Catalysed by 4-hydroxy-3-methylbut-2-en-1-yl diphosphate reductase: Sbal117_1161.
(8) Isopentenyl diphosphate <=> Dimethylallyl diphosphate. Reaction R01123.

Pimeloyl-ACP biosynthesis, BioC-BioH pathway, malonyl-ACP => pimeloyl-ACP (module M00572, partly present):
(1) Malonyl-[acyl-carrier protein] <=> Malonyl-[acp] methyl ester. S-Adenosyl-L-methionine + Malonyl-[acyl-carrier protein] <=> S-Adenosyl-L-homocysteine + Malonyl-[acp] methyl ester (R09543, EC 2.1.1.197). Catalysed by malonyl-CoA O-methyltransferase: Sbal117_1877.
(2) Malonyl-[acp] methyl ester <=> 3-Ketoglutaryl-[acp] methyl ester. Malonyl-[acp] methyl ester + Malonyl-[acyl-carrier protein] <=> 3-Ketoglutaryl-[acp] methyl ester + CO2 + Acyl-carrier protein (R10115, EC 2.3.1.179, 2.3.1.41). Catalysed by 3-oxoacyl-[acyl-carrier-protein] synthase I: Sbal117_0433, Sbal117_2882; 3-oxoacyl-[acyl-carrier-protein] synthase II: Sbal117_0430, Sbal117_1834.
(3) 3-Ketoglutaryl-[acp] methyl ester <=> 3-Hydroxyglutaryl-[acp] methyl ester. 3-Ketoglutaryl-[acp] methyl ester + NADPH + H+ <=> 3-Hydroxyglutaryl-[acp] methyl ester + NADP+ (R10116, EC 1.1.1.100). Catalysed by 3-oxoacyl-[acyl-carrier protein] reductase: Sbal117_0157, Sbal117_0431, Sbal117_1611, Sbal117_1832, Sbal117_3099.
(4) 3-Hydroxyglutaryl-[acp] methyl ester <=> Enoylglutaryl-[acp] methyl ester. 3-Hydroxyglutaryl-[acp] methyl ester <=> Enoylglutaryl-[acp] methyl ester + H2O (R10117, EC 4.2.1.59). Catalysed by 3-hydroxyacyl-[acyl-carrier-protein] dehydratase: Sbal117_1570.
(5) Enoylglutaryl-[acp] methyl ester <=> Glutaryl-[acp] methyl ester. Reaction R10118.
(6) Glutaryl-[acp] methyl ester <=> 3-Ketopimeloyl-[acp] methyl ester. Glutaryl-[acp] methyl ester + Malonyl-[acyl-carrier protein] <=> 3-Ketopimeloyl-[acp] methyl ester + CO2 + Acyl-carrier protein (R10119, EC 2.3.1.179, 2.3.1.41). Catalysed by 3-oxoacyl-[acyl-carrier-protein] synthase I: Sbal117_0433, Sbal117_2882; 3-oxoacyl-[acyl-carrier-protein] synthase II: Sbal117_0430, Sbal117_1834.
(7) 3-Ketopimeloyl-[acp] methyl ester <=> 3-Hydroxypimeloyl-[acp] methyl ester. 3-Ketopimeloyl-[acp] methyl ester + NADPH + H+ <=> 3-Hydroxypimeloyl-[acp] methyl ester + NADP+ (R10120, EC 1.1.1.100). Catalysed by 3-oxoacyl-[acyl-carrier protein] reductase: Sbal117_0157, Sbal117_0431, Sbal117_1611, Sbal117_1832, Sbal117_3099.
(8) 3-Hydroxypimeloyl-[acp] methyl ester <=> Enoylpimeloyl-[acp] methyl ester. 3-Hydroxypimeloyl-[acp] methyl ester <=> Enoylpimeloyl-[acp] methyl ester + H2O (R10121, EC 4.2.1.59). Catalysed by 3-hydroxyacyl-[acyl-carrier-protein] dehydratase: Sbal117_1570.
(9) Enoylpimeloyl-[acp] methyl ester <=> Pimeloyl-[acyl-carrier protein] methyl ester. Reaction R10122.
(10) Pimeloyl-[acyl-carrier protein] methyl ester <=> Pimeloyl-[acyl-carrier protein]. Pimeloyl-[acyl-carrier protein] methyl ester + H2O <=> Pimeloyl-[acyl-carrier protein] + Methanol (R09725, EC 3.1.1.85). Catalysed by pimeloyl-[acyl-carrier protein] methyl ester esterase: Sbal117_0238.

Ubiquinone biosynthesis, O2-independent, prokaryotes, chorismate (+ polyprenyl-PP) => ubiquinol (module M00989, partly present):
(1) Chorismate <=> 4-Hydroxybenzoate. Reaction R01302 (Sbal117_4397), as in step 1 of module M00117.
(2) 4-Hydroxybenzoate + all-trans-Polyprenyl diphosphate <=> 4-Hydroxy-3-polyprenylbenzoate. Reaction R05000 (Sbal117_0546), as in step 2 of module M00117.
(3) 4-Hydroxy-3-polyprenylbenzoate <=> 2-Polyprenylphenol. Reaction R04985 (Sbal117_0568, Sbal117_0861), as in step 3 of module M00117.
(4) 2-Polyprenylphenol <=> 2-Polyprenyl-6-hydroxyphenol. 2-Polyprenylphenol + Prephenate + Acceptor <=> 2-Polyprenyl-6-hydroxyphenol + Phenylpyruvate + CO2 + Reduced acceptor (R13439, EC 1.97.1.15). Catalysed by 2-(all-trans-polyprenyl)phenol 6-hydroxylase (prephenate) UbiU: Sbal117_3338; 2-(all-trans-polyprenyl)phenol 6-hydroxylase (prephenate) UbiV: Sbal117_3339.
(5) 2-Polyprenyl-6-hydroxyphenol <=> 2-Polyprenyl-6-methoxyphenol. Reaction R08769 (Sbal117_2151), as in step 5 of module M00117.
(6) 2-Polyprenyl-6-methoxyphenol <=> 2-Methoxy-6-all-trans-polyprenyl-1,4-benzoquinol. 2-Polyprenyl-6-methoxyphenol + Prephenate + Acceptor <=> 2-Methoxy-6-all-trans-polyprenyl-1,4-benzoquinol + Phenylpyruvate + CO2 + Reduced acceptor (R13440, EC 1.97.1.15). Catalysed by 2-(all-trans-polyprenyl)phenol 6-hydroxylase (prephenate) UbiU: Sbal117_3338; 2-(all-trans-polyprenyl)phenol 6-hydroxylase (prephenate) UbiV: Sbal117_3339.
(7) 2-Methoxy-6-all-trans-polyprenyl-1,4-benzoquinol <=> 5-Methoxy-2-methyl-3-(all-trans-polyprenyl)benzene-1,4-diol. Reaction R09737 (Sbal117_4054), as in step 7 of module M00117.
(8) 5-Methoxy-2-methyl-3-(all-trans-polyprenyl)benzene-1,4-diol <=> 3-Demethylubiquinol. 5-Methoxy-2-methyl-3-(all-trans-polyprenyl)benzene-1,4-diol + Prephenate + Acceptor <=> 3-Demethylubiquinol + Phenylpyruvate + CO2 + Reduced acceptor (R13441, EC 1.97.1.15). Catalysed by 2-(all-trans-polyprenyl)phenol 6-hydroxylase (prephenate) UbiU: Sbal117_3338; 2-(all-trans-polyprenyl)phenol 6-hydroxylase (prephenate) UbiV: Sbal117_3339.
(9) 3-Demethylubiquinol <=> Ubiquinol. Reaction R12657 (Sbal117_2151), as in step 9 of module M00117.

Formaldehyde assimilation, serine pathway (module M00346, partly present):
(1) Glycine <=> L-Serine. Reaction R00945 (Sbal117_3300), as in step 1 of module M00140.
(2) L-Serine <=> Hydroxypyruvate. L-Serine + Glyoxylate <=> Hydroxypyruvate + Glycine (R00588, EC 2.6.1.45). Catalysed by alanine-glyoxylate transaminase / serine-glyoxylate transaminase / serine-pyruvate transaminase: Sbal117_4185.
(3) Hydroxypyruvate <=> D-Glycerate. D-Glycerate + NAD+ <=> Hydroxypyruvate + NADH + H+ (R01388, EC 1.1.1.29). Catalysed by glycerate dehydrogenase: Sbal117_1085.
(4) D-Glycerate <=> 2-Phospho-D-glycerate. D-Glycerate + ATP <=> 2-Phospho-D-glycerate + ADP (R08572, EC 2.7.1.165). Catalysed by glycerate 2-kinase: Sbal117_1684.
(5) 2-Phospho-D-glycerate <=> Phosphoenolpyruvate. Reaction R00658 (Sbal117_3268), as in step 2 of module M00003.
(6) Phosphoenolpyruvate <=> Oxaloacetate. Reaction R00345 (Sbal117_4281), as in step 3 of module M00173.
(7) Oxaloacetate <=> (S)-Malate. Reaction R00342 (Sbal117_0746), as in step 10 of module M00009.
(8) (S)-Malate <=> L-Malyl-CoA. Reaction R01256.
(9) L-Malyl-CoA <=> Glyoxylate. Reaction R00473.
(10) Glyoxylate <=> Glycine. Reaction R00588 (Sbal117_4185), as in step 2 of module M00346.

Thiamine biosynthesis, prokaryotes, AIR (+ DXP/tyrosine) => TMP/TPP (module M00127, partly present):
(1) Sulfur-carrier protein <=> Adenylyl-[sulfur-carrier protein]. Sulfur-carrier protein + ATP <=> Adenylyl-[sulfur-carrier protein] + Diphosphate (R07459, EC 2.7.7.73). Catalysed by sulfur carrier protein ThiS adenylyltransferase: Sbal117_2232.
(2) Adenylyl-[sulfur-carrier protein] <=> Thiocarboxy-[sulfur-carrier protein]. [Enzyme]-S-sulfanylcysteine + Adenylyl-[sulfur-carrier protein] + Reduced acceptor <=> AMP + Thiocarboxy-[sulfur-carrier protein] + [Enzyme]-cysteine + Acceptor (R07461, EC 2.8.1.4). Catalysed by tRNA uracil 4-sulfurtransferase: Sbal117_1469.
(3) New starting compound: L-Tyrosine <=> Iminoglycine. L-Tyrosine + S-Adenosyl-L-methionine + Reduced acceptor <=> Iminoglycine + 4-Cresol + 5'-Deoxyadenosine + L-Methionine + Acceptor (R10246, EC 4.1.99.19). Catalysed by 2-iminoacetate synthase: Sbal117_2235.
(4) 1-Deoxy-D-xylulose 5-phosphate + Iminoglycine + Thiocarboxy-[sulfur-carrier protein] <=> 2-[(2R,5Z)-2-Carboxy-4-methylthiazol-5(2H)-ylidene]ethyl phosphate. 1-Deoxy-D-xylulose 5-phosphate + Iminoglycine + Thiocarboxy-[sulfur-carrier protein] <=> 2-[(2R,5Z)-2-Carboxy-4-methylthiazol-5(2H)-ylidene]ethyl phosphate + Sulfur-carrier protein + 2 H2O (R10247, EC 2.8.1.10). Catalysed by thiazole synthase: Sbal117_2234.
(5) 2-[(2R,5Z)-2-Carboxy-4-methylthiazol-5(2H)-ylidene]ethyl phosphate <=> 2-(2-Carboxy-4-methylthiazol-5-yl)ethyl phosphate. Reaction R09977.
(6) New starting compound: Aminoimidazole ribotide <=> 4-Amino-2-methyl-5-(phosphooxymethyl)pyrimidine. Reaction R03472.
(7) 4-Amino-2-methyl-5-(phosphooxymethyl)pyrimidine <=> 4-Amino-5-hydroxymethyl-2-methylpyrimidine diphosphate. ATP + 4-Amino-2-methyl-5-(phosphooxymethyl)pyrimidine <=> ADP + 4-Amino-5-hydroxymethyl-2-methylpyrimidine diphosphate (R04509, EC 2.7.4.7). Catalysed by hydroxymethylpyrimidine kinase / phosphomethylpyrimidine kinase / thiamine-phosphate diphosphorylase: Sbal117_2231.
(8) 4-Amino-5-hydroxymethyl-2-methylpyrimidine diphosphate + 2-(2-Carboxy-4-methylthiazol-5-yl)ethyl phosphate <=> Thiamin monophosphate. 4-Amino-5-hydroxymethyl-2-methylpyrimidine diphosphate + 2-(2-Carboxy-4-methylthiazol-5-yl)ethyl phosphate <=> Thiamin monophosphate + Diphosphate + CO2 (R10712, EC 2.5.1.3). Catalysed by hydroxymethylpyrimidine kinase / phosphomethylpyrimidine kinase / thiamine-phosphate diphosphorylase: Sbal117_2231.
(9) Thiamin monophosphate <=> Thiamin diphosphate. ATP + Thiamin monophosphate <=> ADP + Thiamin diphosphate (R00617, EC 2.7.4.16). Catalysed by thiamine-monophosphate kinase: Sbal117_3293.

Methionine salvage pathway (module M00034, partly present):
(1) L-Methionine <=> S-Adenosyl-L-methionine. Orthophosphate + Diphosphate + S-Adenosyl-L-methionine <=> ATP + L-Methionine + H2O (R00177, EC 2.5.1.6). Catalysed by S-adenosylmethionine synthetase: Sbal117_0921, Sbal117_4036.
(2) S-Adenosyl-L-methionine <=> S-Adenosylmethioninamine. S-Adenosyl-L-methionine + H+ <=> S-Adenosylmethioninamine + CO2 (R00178, EC 4.1.1.50). Catalysed by S-adenosylmethionine decarboxylase: Sbal117_1886.
(3) S-Adenosylmethioninamine <=> 5'-Methylthioadenosine. S-Adenosylmethioninamine + Putrescine <=> 5'-Methylthioadenosine + Spermidine (R01920, EC 2.5.1.16). Catalysed by spermidine synthase: Sbal117_3590.
(4) 5'-Methylthioadenosine <=> 5-Methylthio-D-ribose. 5'-Methylthioadenosine + H2O <=> Adenine + 5-Methylthio-D-ribose (R01401, EC 3.2.2.9). Catalysed by adenosylhomocysteine nucleosidase: Sbal117_1277.
(5) 5-Methylthio-D-ribose <=> S-Methyl-5-thio-D-ribose 1-phosphate. Reaction R04143.
- Alternative to steps 4-5: 5'-Methylthioadenosine <=> S-Methyl-5-thio-D-ribose 1-phosphate. 5'-Methylthioadenosine + Orthophosphate <=> Adenine + S-Methyl-5-thio-D-ribose 1-phosphate (R01402, EC 2.4.2.28). Catalysed by purine-nucleoside/S-methyl-5'-thioadenosine phosphorylase / adenosine deaminase: Sbal117_1121.
(6) S-Methyl-5-thio-D-ribose 1-phosphate <=> S-Methyl-5-thio-D-ribulose 1-phosphate. Reaction R04420.
(7) S-Methyl-5-thio-D-ribulose 1-phosphate <=> 2,3-Diketo-5-methylthiopentyl-1-phosphate. Reaction R07392.
(8) 2,3-Diketo-5-methylthiopentyl-1-phosphate <=> 2-Hydroxy-3-keto-5-methylthiopentenyl-1-phosphate. Reaction R07393.
(9) 2-Hydroxy-3-keto-5-methylthiopentenyl-1-phosphate <=> 1,2-Dihydroxy-5-(methylthio)pent-1-en-3-one. Reaction R07394.
- Alternative to steps 8-9: 2,3-Diketo-5-methylthiopentyl-1-phosphate <=> 1,2-Dihydroxy-5-(methylthio)pent-1-en-3-one. 2,3-Diketo-5-methylthiopentyl-1-phosphate + H2O <=> 1,2-Dihydroxy-5-(methylthio)pent-1-en-3-one + Orthophosphate (R07395, EC 3.1.3.77). Catalysed by enolase-phosphatase E1: Sbal117_4433.
(10) 1,2-Dihydroxy-5-(methylthio)pent-1-en-3-one <=> 4-Methylthio-2-oxobutanoic acid. Reaction R07364.
(11) 4-Methylthio-2-oxobutanoic acid <=> L-Methionine. 4-Methylthio-2-oxobutanoic acid + L-Glutamate <=> L-Methionine + 2-Oxoglutarate (R07396, EC 2.6.1.57). Catalysed by aromatic-amino-acid transaminase: Sbal117_2338.

Photorespiration (module M00532, partly present):
(1) D-Ribulose 1,5-bisphosphate <=> 2-Phosphoglycolate + 3-Phospho-D-glycerate. Reaction R03140.
(2) 2-Phosphoglycolate <=> Glycolate. 2-Phosphoglycolate + H2O <=> Glycolate + Orthophosphate (R01334, EC 3.1.3.18). Catalysed by phosphoglycolate phosphatase: Sbal117_1825, Sbal117_4262.
(3) Glycolate + Oxygen <=> Glyoxylate + Hydrogen peroxide. Reaction R00475.
(4) Hydrogen peroxide => Oxygen. 2 Hydrogen peroxide <=> Oxygen + 2 H2O (R00009, EC 1.11.1.6). Catalysed by catalase: Sbal117_0990, Sbal117_1687.
(5) From the product of step 3: Glyoxylate + L-Glutamate <=> 2-Oxoglutarate + Glycine. Glycine + 2-Oxoglutarate <=> Glyoxylate + L-Glutamate (R00372, EC 2.6.1.44). Catalysed by alanine-glyoxylate transaminase / serine-glyoxylate transaminase / serine-pyruvate transaminase: Sbal117_4185.
- Alternative to step 5: Glyoxylate <=> Glycine. L-Alanine + Glyoxylate <=> Pyruvate + Glycine (R00369, EC 2.6.1.44). Catalysed by alanine-glyoxylate transaminase / serine-glyoxylate transaminase / serine-pyruvate transaminase: Sbal117_4185.
(6) Glycine <=> L-Serine. Reaction R00945 (Sbal117_3300), as in step 1 of module M00140.
(7) L-Serine + Glyoxylate <=> Hydroxypyruvate + Glycine. Reaction R00588 (Sbal117_4185), as in step 2 of module M00346.
(8) Hydroxypyruvate <=> D-Glycerate. Reaction R01388 (Sbal117_1085), as in step 3 of module M00346.
(9) D-Glycerate <=> 3-Phospho-D-glycerate. Reaction R01514.
(10) From the product of step 7: Glycine <=> Ammonia. Reaction R01221 (Sbal117_0757, Sbal117_4070, Sbal117_0755, Sbal117_0756), as in step 4 of module M00621.

Siroheme biosynthesis, glutamyl-tRNA => siroheme (module M00846, partly present):
(1) L-Glutamyl-tRNA(Glu) <=> (S)-4-Amino-5-oxopentanoate. Reaction R04109 (Sbal117_0835), as in step 2 of module M00121.
(2) (S)-4-Amino-5-oxopentanoate <=> 5-Aminolevulinate. Reaction R02272 (Sbal117_1260), as in step 3 of module M00121.
(3) 5-Aminolevulinate <=> Porphobilinogen. Reaction R00036 (Sbal117_1976, Sbal117_4063), as in step 4 of module M00121.
(4) Porphobilinogen <=> Hydroxymethylbilane. Reaction R00084 (Sbal117_4158), as in step 5 of module M00121.
(5) Hydroxymethylbilane <=> Uroporphyrinogen III. Reaction R03165 (Sbal117_4159), as in step 6 of module M00121.
(6) Uroporphyrinogen III <=> Precorrin 2. 2 S-Adenosyl-L-methionine + Uroporphyrinogen III <=> 2 S-Adenosyl-L-homocysteine + Precorrin 2 (R03194, EC 2.1.1.107). Catalysed by uroporphyrin-III C-methyltransferase: Sbal117_3549; uroporphyrin-III C-methyltransferase: Sbal117_4160.
(7) Precorrin 2 <=> Sirohydrochlorin. Precorrin 2 + NAD+ <=> Sirohydrochlorin + NADH + H+ (R03947, EC 1.3.1.76). Catalysed by precorrin-2 dehydrogenase: Sbal117_2921.
(8) Sirohydrochlorin <=> Siroheme. Reaction R02864.

PreQ1 biosynthesis, GTP => 7-Aminomethyl-7-deazaguanine (module M00988, partly present):
(1) GTP <=> Formamidopyrimidine nucleoside triphosphate. Reaction R00428 (Sbal117_0475), as in step 1 of module M00126.
(2) Formamidopyrimidine nucleoside triphosphate <=> 2,5-Diaminopyrimidine nucleoside triphosphate. Reaction R05046 (Sbal117_0475), as in step 2 of module M00126.
